# Benzoate degradation - Curtobacterium sp. 458
KEGG pathway curb00362
Organism: Curtobacterium sp. 458 (Prokaryotes > Bacteria > Actinomycetota > Curtobacterium)
The steps and any description are KEGG's general ones. This genome's genes are matched to them by orthology.
Only part of this genome's gene assignments is listed here.
Class: Metabolism > Xenobiotics biodegradation and metabolism

Reactions:
* Catechol => 2-Hydroxymuconate semialdehyde. Catechol + Oxygen <=> 2-Hydroxymuconate semialdehyde (R00816, EC 1.13.11.2). Catalysed by catechol 2,3-dioxygenase: QPJ90_02075.
* 3-Sulfocatechol => 2-Hydroxymuconate. 3-Sulfocatechol + Oxygen + H2O <=> 2-Hydroxymuconate + Sulfite (R07795, EC 1.13.11.2). Catalysed by catechol 2,3-dioxygenase: QPJ90_02075.
